A KEGG organism pathway
Organism: Salmonella enterica subsp. enterica serovar Heidelberg B182 (Prokaryotes > Bacteria > Enterobacteria > Salmonella)
Genes are placed on KEGG's reference pathway by orthology. The organism may not use every step.

[Reactions]
- sn-Glycerol 3-phosphate => 1-Acyl-sn-glycerol 3-phosphate. sn-Glycerol 3-phosphate + Acyl-CoA <=> 1-Acyl-sn-glycerol 3-phosphate + CoA (R00851, EC 2.3.1.15). Catalysed by glycerol-3-phosphate O-acyltransferase: SU5_0311.
- 1-Acyl-sn-glycerol 3-phosphate => Phosphatidate. Phosphatidate + CoA <=> 1-Acyl-sn-glycerol 3-phosphate + Acyl-CoA (R02241, EC 2.3.1.51). Catalysed by 1-acyl-sn-glycerol-3-phosphate acyltransferase: SU5_03669.
- Glycerol => sn-Glycerol 3-phosphate. ATP + Glycerol <=> ADP + sn-Glycerol 3-phosphate (R00847, EC 2.7.1.30). Catalysed by glycerol kinase: SU5_0183.
- Acyl phosphate + sn-Glycerol 3-phosphate => 1-Acyl-sn-glycerol 3-phosphate. Acyl phosphate + sn-Glycerol 3-phosphate <=> 1-Acyl-sn-glycerol 3-phosphate + Orthophosphate (R12241, EC 2.3.1.275). Catalysed by acyl phosphate:glycerol-3-phosphate acyltransferase: SU5_03703.
- 1,2-Diacyl-sn-glycerol => Phosphatidate. ATP + 1,2-Diacyl-sn-glycerol <=> ADP + Phosphatidate (R02240, EC 2.7.1.107). Catalysed by diacylglycerol kinase (ATP): SU5_0312.
- Digalactosyl-diacylglycerol => 1,2-Diacyl-3-beta-D-galactosyl-sn-glycerol. Digalactosyl-diacylglycerol + H2O <=> 1,2-Diacyl-3-beta-D-galactosyl-sn-glycerol + D-Galactose (R04470, EC 3.2.1.22). Catalysed by alpha-galactosidase: SU5_0373.
- Glycerol <=> Glycerone. Glycerol + NAD+ <=> Glycerone + NADH + H+ (R01034, EC 1.1.1.6). Catalysed by glycerol dehydrogenase: SU5_0207, SU5_04004.
- D-Glycerate => 2-Phospho-D-glycerate. D-Glycerate + ATP <=> 2-Phospho-D-glycerate + ADP (R08572, EC 2.7.1.165). Catalysed by glycerate 2-kinase: SU5_01218, SU5_03449, SU5_03740.
- Acyl-[acyl-carrier protein] => Acyl phosphate. Acyl-[acyl-carrier protein] + Orthophosphate <=> Acyl phosphate + Acyl-carrier protein (R12240, EC 2.3.1.274). Catalysed by phosphate acyltransferase: SU5_01818.

[Compounds on the reference map, across all species]
UDP-glucose; Acyl-CoA; sn-Glycerol 3-phosphate; D-Glucose 1-phosphate; Glycerone phosphate; Glycerol; Fatty acid; Acyl-[acyl-carrier protein]; Glycerone; 3-Phospho-D-glycerate; D-Glycerate; Phosphatidate; Triacylglycerol; D-Glyceraldehyde; 2-Phospho-D-glycerate; 1,2-Diacyl-sn-glycerol; 1-Acyl-sn-glycerol 3-phosphate; 3-Hydroxypropanal; 1-Acylglycerol; Acyl phosphate; Propane-1,3-diol; 1,2-Diacyl-3-beta-D-galactosyl-sn-glycerol; 3-D-Glucosyl-1,2-diacylglycerol; 2-Acyl-3-O-(beta-D-galactosyl)-sn-glycerol; 1,2-Diacyl-3-[3-(alpha-D-N-acetylneuraminyl)-beta-D-galactosyl]-sn-glycerol; 3-beta-D-Galactosyl-sn-glycerol; Digalactosyl-diacylglycerol; Acyl1-monogalactosyl-diacylglycerol; Diglucosyldiacylglycerol; Glycerophosphoglycoglycerolipid; Lipoteichoic acid; 1,2-Diacyl-3-alpha-D-glucosyl-sn-glycerol; alpha-Kojibiosyldiacylglycerol; UDP-6-sulfoquinovose; Sulfoquinovosyldiacylglycerol; Glycerophosphoglycoglycerolipid; Lipoteichoic acid; 1,2-Diacyl-3-O-[beta-D-galactosyl-(1->6)-beta-D-galactosyl]-sn-glycerol

Name of this pathway: Glycerolipid metabolism - Salmonella enterica subsp. enterica serovar Heidelberg B182
KEGG pathway shb00561
Class: Metabolism > Lipid metabolism

[Related pathways]
- Glycolysis / Gluconeogenesis; Fatty acid degradation; Glycerophospholipid metabolism
